One subsystem of 1091045.3 (emmamglass/PATHGENN), a genome-scale metabolic model of Cutibacterium acnes subsp. defendens ATCC 11828: 11 reactions and 11 genes.
The model file names no subsystems; reactions are grouped by the subsystem or pathway that their identifiers have in BiGG, VMH, KEGG or MetaCyc, so a group may be only a fragment of its pathway.
Gene identifiers with a prefix, such as prl:BCB70_03490, appear to be sequence matches in KEGG and can belong to other species.

1. Acetolactate Synthase, EC 2.2.1.6
   2 Pyruvate + H+ => CO2 + ALCTT  (cytosol)
   Genes: prl:BCB70_03490

2. 2,3-Dihydroxy-3-Methylbutanoate:Nadp+ Oxidoreductase (Isomerizing), EC 1.1.1.86
   ALCTT + NADPH + H+ <=> 2,3-Dihydroxy-isovalerate + NADP  (cytosol)
   Genes: pad:TIIST44_07670

3. CoA:apo-[acyl-carrier-protein] pantetheinephosphotransferase, EC 2.7.8.-, 2.7.8.7
   apo-ACP + CoA <=> ACP + Adenosine 3-5-bisphosphate  (cytosol)
   Genes: pad:TIIST44_08140 or cacn:RN83_09285 or ahm:TL08_17625

4. (R)-Pantoate:NADP+ 2-oxidoreductase, EC 1.1.1.169
   Pantoate + NADP <=> 2-Dehydropantoate + NADPH + H+  (cytosol)
   Genes: sdz:Asd1617_00381 or pad:TIIST44_09715

5. ATP:pantothenate 4'-phosphotransferase, EC 2.7.1.33, 2.7.1.34
   Pantetheine + ATP <=> Phosphopantetheine + ADP + H+  (cytosol)
   Genes: pad:TIIST44_01810

6. Pantetheine-Phosphate Adenylyltransferase, EC 2.7.7.3
   ATP + Phosphopantetheine => PPi + Dephospho-CoA  (cytosol)
   Genes: pac:PPA1463

7. Dephospho-Coa Kinase, EC 2.7.1.24
   Dephospho-CoA + ATP => ADP + CoA + H+  (cytosol)
   Genes: pad:TIIST44_10515

8. ATP:pantothenate 4'-phosphotransferase, EC 2.7.1.33
   PAN + ATP <=> ADP + H+ + 4-phosphopantothenate  (cytosol)
   Genes: pad:TIIST44_01810

9. (R)-4'-Phosphopantothenate:L-Cysteine Ligase, EC 6.3.2.5
   4-phosphopantothenate + CTP + L-Cysteine => PPi + CMP + 2 H+ + (R)-4'-Phosphopantothenoyl-L-cysteine  (cytosol)
   Genes: pad:TIIST44_08670

10. N-[(R)-4'-Phosphopantothenoyl]-L-cysteine carboxy-lyase, EC 4.1.1.36
   (R)-4'-Phosphopantothenoyl-L-cysteine + H+ => Phosphopantetheine + CO2  (cytosol)
   Genes: pad:TIIST44_08670

11. ATP:pantothenate 4'-phosphotransferase, EC 2.7.1.33
   N-Pantothenoylcysteine + ATP <=> ADP + H+ + (R)-4'-Phosphopantothenoyl-L-cysteine  (cytosol)
   Genes: pad:TIIST44_01810

Subsystem: Pantothenate and CoA biosynthesis